One subsystem of AGORA2 Salmonella enterica subsp enterica serovar Agona str 63 H 87, a genome-scale metabolic model of Salmonella enterica subsp enterica serovar Agona str 63 H 87, version 2.01: 28 reactions and 29 genes.

reaction | equation | compartment | EC | gene rule | PMID
4-amino-4-deoxychorismate synthase | chorismate + L-glutamine → 4-amino-4-deoxychorismate + L-glutamate | cytosol | 2.6.1.85 | 1265619.3.2065_21.peg or 1265619.3.2191_22.peg | -
4-aminobenzoate synthase | 4-amino-4-deoxychorismate → 4-Aminobenzoate + proton + Pyruvate | cytosol | 4.1.3.38 | 1265619.3.3170.peg | -
dihydropteroate synthase | 2-Amino-4-hydroxy-6-hydroxymethyl-7,8-dihydropteridine + 4-Aminobenzoate → Dihydropteroate + Water | cytosol | 2.5.1.15 | (SA63_RS01305 or WP_000764711.1) or WP_000445179.1 | -
dihydrofolate synthase | ATP + Dihydropteroate + L-glutamate → ADP + 7,8-Dihydrofolate + proton + hydrogenphosphate | cytosol | 6.3.2.12 | 1265619.3.415_11_19.peg | -
dihydrofolate reductase | 7,8-Dihydrofolate + Nicotinamide adenine dinucleotide phosphate ⇌ Folate + Nicotinamide adenine dinucleotide phosphate - reduced | cytosol | 1.5.1.3 | WP_000624379.1 or SA63_RS11905 | -
Dihydrofolate Reductase | 7,8-Dihydrofolate + proton + Nicotinamide adenine dinucleotide phosphate - reduced ⇌ Nicotinamide adenine dinucleotide phosphate + 5,6,7,8-Tetrahydrofolate | cytosol | 1.5.1.3 | 1265619.3.2455_12.peg | -
5-Formyltetrahydrofolate:L-glutamate N-formiminotransferase | 5-formyltetrahydrofolate(2-) + L-glutamate ⇌ proton + N-Formyl-L-glutamate + 5,6,7,8-Tetrahydrofolate | cytosol | - | SA63_RS21665 or WP_001285165.1 | -
TetrahydrofolateL-glutamate gamma-ligase (ADP-forming) | ATP + L-glutamate + 5,6,7,8-Tetrahydrofolate → ADP + proton + hydrogenphosphate + Tetrahydrofolyl-[Glu](2) | cytosol | 6.3.2.17 | 1265619.3.415_11_19.peg | -
Glutamate formiminotransferase (EC 2.1.2.5) @ Glutamate formyltransferase | 5-Formiminotetrahydrofolate + L-glutamate ⇌ N-Formimidoyl-L-glutamate + proton + 5,6,7,8-Tetrahydrofolate | cytosol | 2.1.2.5 | WP_001285165.1 or SA63_RS21665 | -
Glycine Cleavage System | Glycine + Nicotinamide adenine dinucleotide + 5,6,7,8-Tetrahydrofolate → Carbon dioxide + 5,10-Methylenetetrahydrofolate + Nicotinamide adenine dinucleotide - reduced + Ammonium | cytosol | 2.1.2.10 | WP_000972961.1 or (WP_001028589.1 or SA63_RS12155) | -
methylenetetrahydrofolate reductase NADPH2 | 5-Methyltetrahydrofolate + Nicotinamide adenine dinucleotide phosphate ⇌ 2 proton + 5,10-Methylenetetrahydrofolate + Nicotinamide adenine dinucleotide phosphate - reduced | cytosol | 1.5.1.20 | SA63_RS19865 or WP_000007508.1 | -
Methylenetetrahydrofolate Dehydrogenase (NADP) | 5,10-Methylenetetrahydrofolate + Nicotinamide adenine dinucleotide phosphate ⇌ 5,10-Methenyltetrahydrofolate + Nicotinamide adenine dinucleotide phosphate - reduced | cytosol | 1.5.1.5 | SA63_RS04805 and SA63_RS04805 | -
aminomethyltransferase | 5-formyltetrahydrofolate(2-) + proton ⇌ Water + 5,10-Methenyltetrahydrofolate | cytosol | - | WP_001028589.1 or SA63_RS12155 | -
Methenyltetrahydrofolate Cyclohydrolase | Water + 5,10-Methenyltetrahydrofolate ⇌ 10-Formyltetrahydrofolate + proton | cytosol | 3.5.4.9 | SA63_RS04805 and SA63_RS04805 | -
Folylpolyglutamate Synthetase (10Fthf) | 10-Formyltetrahydrofolate + ATP + 4 L-glutamate → 10-formyltetrahydrofolate-[Glu](5) + ADP + 3 Water + proton + hydrogenphosphate | cytosol | 6.3.2.17 | SA63_RS02055 and SA63_RS02055 | -
formyltetrahydrofolate deformylase | 10-Formyltetrahydrofolate + Water → Formate + proton + 5,6,7,8-Tetrahydrofolate | cytosol | 3.5.1.10 | SA63_RS06495 or WP_001191152.1 | -
rxn03005 | N2-Formyl-N1-(5-phospho-D-ribosyl)glycinamide + 2 proton + 5,6,7,8-Tetrahydrofolate ⇌ N1-(5-Phospho-D-ribosyl)glycinamide + Water + 5,10-Methenyltetrahydrofolate | cytosol | - | WP_001028589.1 or SA63_RS12155 | -
dihydropteroate synthase | 2-Amino-4-hydroxy-6-hydroxymethyl-7,8-dihydropteridine diphosphate + 4-Aminobenzoate → Dihydropteroate + Diphosphate | cytosol | 2.5.1.15 | 1265619.3.266.peg | -
Meso-diaminopimelate D-dehydrogenase | meso-2,6-Diaminoheptanedioate + Water + Nicotinamide adenine dinucleotide phosphate ⇌ proton + L-2-Amino-6-oxopimelate + Nicotinamide adenine dinucleotide phosphate - reduced + Ammonium | cytosol | 1.4.1.16 | 1265619.3.4796.peg | -
Dihydroneopterin triphosphate pyrophosphatase | 7,8-dihydroneopterin 3-triphosphate(4-) + Water → Dihydroneopterin monophosphate + proton + Diphosphate | cytosol | 3.6.1.- | - | -
Dihydroneopterin monophosphate dephosphorylase | Dihydroneopterin monophosphate + Water → Dihydroneopterin + hydrogenphosphate | cytosol | 3.6.1.- | - | -
dihydroneopterin aldolase | Dihydroneopterin → 2-Amino-4-hydroxy-6-hydroxymethyl-7,8-dihydropteridine + glycolaldehyde | cytosol | 4.1.2.25 | 1265619.3.171_7.peg | -
2-amino-4-hydroxy-6-hydroxymethyldihydropteridine diphosphokinase | 2-Amino-4-hydroxy-6-hydroxymethyl-7,8-dihydropteridine + ATP → 2-Amino-4-hydroxy-6-hydroxymethyl-7,8-dihydropteridine diphosphate + AMP + proton | cytosol | 2.7.6.3 | 1265619.3.842.peg | -
5-Formethyltetrahydrofolate Cyclo-Ligase | 5-formyltetrahydrofolate(2-) + ATP → ADP + 5,10-Methenyltetrahydrofolate + hydrogenphosphate | cytosol | 6.3.3.2 | (SA63_RS03240 or WP_006493293.1) or WP_001263741.1 | -
GTP 7, 8-8, 9-Dihydrolase | GTP + Water → Formamidopyrimidine nucleoside triphosphate | cytosol | 3.5.4.16 | SA63_RS22550 | -
Formamidopyrimidine Nucleoside Triphosphate 7, 8-8, 9-Dihydrolase | Formamidopyrimidine nucleoside triphosphate + Water → 2,5-Diaminopyrimidine nucleoside triphosphate + Formate + proton | cytosol | 3.5.4.16 | SA63_RS22550 | -
GTP 7, 8-8, 9-Dihydrolase | 2,5-Diaminopyrimidine nucleoside triphosphate → 2,5-Diamino-6-(5-triphosphoryl-3,4-trihydroxy-2-oxopentyl)- amino-4-oxopyrimidine | cytosol | 3.5.4.16 | SA63_RS22550 | -
2-Amino-4-Hydroxy-6- (Erythro-1, 2, 3-Trihydroxypropyl) Dihydropteridine Triphosphate 7, 8-8, 9-Dihydrolase | 7,8-dihydroneopterin 3-triphosphate(4-) + Water → 2,5-Diamino-6-(5-triphosphoryl-3,4-trihydroxy-2-oxopentyl)- amino-4-oxopyrimidine | cytosol | 3.5.4.16 | SA63_RS22550 | -

Subsystem: Folate metabolism